One subsystem of sf301 (PaulineGHG/aucomana), a genome-scale metabolic model of an organism or community that the file does not name: 4 reactions and 1 gene.

1. RXN-19022
   γ-L-glutamyl 5-phosphate -> 5-oxo-L-proline + phosphate + H+  (cytosol)

2. putative lactam utilization protein
   5-oxo-L-proline + 2 H2O + ATP -> H+ + L-glutamate + phosphate + ADP  (cytosol)
   Genes: SF0584

3. RXN-19145
   a [protein] with an N-terminal L-glutamine -> a [protein] with an N-terminal 5-oxo-L-proline + ammonium  (cytosol)

4. RXN-19146
   a [protein] with an N-terminal L-glutamate -> a [protein] with an N-terminal 5-oxo-L-proline + H2O  (cytosol)

Subsystem: 5-oxo-L-proline metabolism